One subsystem of Path2Models BMID000000142023, a genome-scale metabolic model of Lactobacillus rhamnosus (strain ATCC 53103 / GG): 25 reactions and 39 genes.
The model assigns no subsystems; reactions are grouped by the KEGG pathway of their KEGG reaction, so a group may be only a fragment of its pathway. Arrows are two-way because the pipeline did not curate directions.

1. L-Glutamate:ammonia ligase (ADP-forming), EC 6.3.1.2
   H(+) + L-glutamine zwitterion + ADP + phosphate <=> NH4(+) + ATP + L-glutamate  (intracellular)
   Genes: LGG_00536 or LGG_01696 or MetaCyc_GCGS_521_MONOMER or MetaCyc_GCGS_1677_MONOMER or MetaCyc_GCGS_1678_MONOMER
   KEGG R00253

2. L-Glutamate:NADP+ oxidoreductase (deaminating), EC 1.4.1.13, 1.4.1.2, 1.4.1.3, 1.4.1.4
   H2O + NADP(+) + L-glutamate <=> H(+) + NH4(+) + 2-oxoglutarate + NADPH  (intracellular)
   Genes: LGG_00607 or LGG_02530 or LGG_02531 or MetaCyc_GCGS_2497_MONOMER or MetaCyc_GCGS_2498_MONOMER or MetaCyc_GCGS_599_MONOMER
   KEGG R00248

3. L-glutamate:NAD+ oxidoreductase (deaminating), EC 1.4.1.2, 1.4.1.3, 1.4.1.4
   H2O + NAD(+) + L-glutamate <=> H(+) + NADH(2-) + NH4(+) + 2-oxoglutarate  (intracellular)
   Genes: LGG_00607 or LGG_02530 or LGG_02531
   KEGG R00243

4. N2-(D-1,3-dicarboxypropyl)-L-arginine:NADP+ oxidoreductase (L-arginine-forming), EC 1.5.1.19
   H2O + D-nopalinate(1-) + NADP(+) <=> H(+) + 2-oxoglutarate + NADPH + L-argininium(1+)  (intracellular)
   Genes: MetaCyc_GCGS_464_MONOMER
   KEGG R00563

5. 2-(Nomega-L-arginino)succinate arginine-lyase (fumarate-forming), EC 4.3.2.1
   L-argininium(1+) + fumarate(2-) <=> (N(omega)-L-arginino)succinate(1-)  (intracellular)
   Genes: LGG_02818 or MetaCyc_GCGS_2781_MONOMER
   KEGG R01086

6. L-Citrulline:L-aspartate ligase (AMP-forming), EC 6.3.4.5
   H(+) + diphosphate(3-) + AMP + (N(omega)-L-arginino)succinate(1-) <=> L-citrulline zwitterion + ATP + L-aspartate(1-)  (intracellular)
   Genes: LGG_02817 or MetaCyc_GCGS_2780_MONOMER
   KEGG R01954

7. Carbamoyl-phosphate:L-ornithine carbamoyltransferase, EC 2.1.3.3
   H(+) + L-citrulline zwitterion + phosphate <=> L-ornithinium(1+) + carbamoyl phosphate(2-)  (intracellular)
   KEGG R01398

8. L-ornithine carboxy-lyase (putrescine-forming), EC 4.1.1.17
   H(+) + L-ornithinium(1+) <=> putrescine + CO(2)  (intracellular)
   Genes: LGG_01698 or MetaCyc_GCGS_1679_MONOMER
   KEGG R00670

9. Carbon-dioxide:ammonia ligase (ADP-forming,carbamate-phosphorylating), EC 6.3.4.16
   3 H(+) + carbamoyl phosphate(2-) + 2 ADP + phosphate <=> CO(2) + NH4(+) + H2O + 2 ATP  (intracellular)
   Genes: MetaCyc_GCGS_1442_MONOMER or MetaCyc_GCGS_1443_MONOMER
   KEGG R00149

10. 4-Guanidinobutanamide amidohydrolase, EC 3.5.1.4
   H2O + 4-guanidiniumylbutanamide(1+) <=> 4-guanidinobutanoic acid zwitterion + NH4(+)  (intracellular)
   Genes: LGG_02292 or MetaCyc_GCGS_2259_MONOMER or MetaCyc_GCGS_2728_MONOMER or MetaCyc_GCGS_2791_MONOMER
   KEGG R03180

11. L-Glutamine amidohydrolase, EC 1.4.1.13, 1.4.7.1, 3.5.1.2, 3.5.1.38, 4.3.3.6, 6.3.5.4, 6.3.5.5
   H2O + L-glutamine zwitterion <=> NH4(+) + L-glutamate  (intracellular)
   Genes: LGG_00536 or LGG_01696 or MetaCyc_GCGS_1442_MONOMER or MetaCyc_GCGS_1443_MONOMER or MetaCyc_GCGS_2147_MONOMER or MetaCyc_GCGS_2497_MONOMER or MetaCyc_GCGS_2498_MONOMER
   KEGG R00256

12. ATP:L-glutamate 5-phosphotransferase, EC 2.7.2.11
   ATP + L-glutamate <=> L-gamma-glutamyl phosphate(2-) + ADP  (intracellular)
   Genes: LGG_02366 or MetaCyc_GCGS_2331_MONOMER
   KEGG R00239

13. L-glutamate-5-semialdehyde:NADP+ 5-oxidoreductase (phosphorylating), EC 1.2.1.41
   H(+) + L-gamma-glutamyl phosphate(2-) + NADPH <=> L-glutamic 5-semialdehyde zwitterion + NADP(+) + phosphate  (intracellular)
   Genes: LGG_02365 or MetaCyc_GCGS_2330_MONOMER
   KEGG R03313

14. R03314
   H(+) + H2O + (S)-1-pyrroline-5-carboxylate <=> L-glutamic 5-semialdehyde zwitterion  (intracellular)
   KEGG R03314

15. L-Proline:NADP+ 5-oxidoreductase, EC 1.5.1.2
   2 H(+) + (S)-1-pyrroline-5-carboxylate + NADPH <=> L-proline + NADP(+)  (intracellular)
   Genes: LGG_01863 or MetaCyc_GCGS_1842_MONOMER
   KEGG R01251

16. trans-4-Hydroxy-L-proline:NADP+ 5-oxidoreductase, EC 1.5.1.12, 1.5.1.2
   H(+) + H(+) + NADPH + 1-pyrroline-3-hydroxy-5-carboxylate <=> NADP(+) + trans-4-hydroxy-L-proline zwitterion  (intracellular)
   Genes: LGG_01863
   KEGG R03293

17. trans-4-Hydroxy-L-proline:NAD+ 5-oxidoreductase, EC 1.5.1.12, 1.5.1.2
   H(+) + H(+) + NADH(2-) + 1-pyrroline-3-hydroxy-5-carboxylate <=> NAD(+) + trans-4-hydroxy-L-proline zwitterion  (intracellular)
   Genes: LGG_01863
   KEGG R03291

18. trans-4-Hydroxy-L-proline:(acceptor) oxidoreductase, EC 1.5.-.-, 1.5.1.12, 1.5.99.8
   H(+) + FADH2 + 1-pyrroline-3-hydroxy-5-carboxylate <=> trans-4-hydroxy-L-proline zwitterion + FAD  (intracellular)
   Genes: LGG_01863
   KEGG R03295

19. L-Proline:NAD+ 5-oxidoreductase, EC 1.5.1.2, 1.5.99.8
   H(+) + H(+) + NADH(2-) + (S)-1-pyrroline-5-carboxylate <=> L-proline + NAD(+)  (intracellular)
   Genes: LGG_01863
   KEGG R01248

20. N4-Acetylaminobutanal:NAD+ oxidoreductase, EC 1.2.1.3
   2 H(+) + NADH(2-) + 4-acetamidobutanoate <=> 4-acetamidobutanal + H2O + NAD(+)  (intracellular)
   Genes: MetaCyc_GCGS_2253_MONOMER
   KEGG R05050

21. N-succinyl-L-glutamate 5-semialdehyde:NAD+ oxidoreductase, EC 1.2.1.71
   2 H(+) + NADH(2-) + N-(3-carboxylatopropanoyl)-L-glutamate(3-) <=> N-succinyl-L-glutamic 5-semialdehyde(2-) + H2O + NAD(+)  (intracellular)
   Genes: MetaCyc_GCGS_2253_MONOMER
   KEGG R05049

22. R00135, EC 3.4.11.5
   H2O + a peptide <=> L-proline + a peptide  (intracellular)
   Genes: LGG_00736 or LGG_01979 or LGG_02587
   KEGG R00135

23. L-proline:(acceptor) oxidoreductase, EC 1.5.99.8
   H(+) + AH2 + (S)-1-pyrroline-5-carboxylate <=> L-proline + an oxidized electron acceptor  (intracellular)
   Genes: LGG_01863
   KEGG R01253

24. proline racemase, EC 5.1.1.4
   D-proline zwitterion <=> L-proline  (intracellular)
   KEGG R01255

25. D-4-Hydroxy-2-oxoglutarate glyoxylate-lyase, EC 4.1.1.3, 4.1.2.14, 4.1.3.16
   pyruvate + glyoxylate <=> D-4-hydroxy-2-oxoglutarate  (intracellular)
   Genes: LGG_01912 or LGG_01918 or LGG_00052 or LGG_02668
   KEGG R00471

Genes: LGG_02817, MetaCyc_GCGS_2780_MONOMER, LGG_02818, MetaCyc_GCGS_2781_MONOMER, LGG_00607, LGG_02530, LGG_02531, MetaCyc_GCGS_2497_MONOMER, MetaCyc_GCGS_2498_MONOMER, MetaCyc_GCGS_599_MONOMER, LGG_00536, LGG_01696, MetaCyc_GCGS_521_MONOMER, MetaCyc_GCGS_1677_MONOMER, MetaCyc_GCGS_1678_MONOMER, LGG_01863, MetaCyc_GCGS_1842_MONOMER, LGG_00736, LGG_01979, LGG_02587, LGG_01912, LGG_01918, LGG_00052, LGG_02668, LGG_02292, MetaCyc_GCGS_2259_MONOMER, MetaCyc_GCGS_2728_MONOMER, MetaCyc_GCGS_2791_MONOMER, LGG_01698, MetaCyc_GCGS_1679_MONOMER, LGG_02366, MetaCyc_GCGS_2331_MONOMER, LGG_02365, MetaCyc_GCGS_2330_MONOMER, MetaCyc_GCGS_1442_MONOMER, MetaCyc_GCGS_1443_MONOMER, MetaCyc_GCGS_2147_MONOMER, MetaCyc_GCGS_464_MONOMER, MetaCyc_GCGS_2253_MONOMER

Subsystem: Arginine and proline metabolism